Exchange/demand reactions in Homo sapiens
Subsystem of blankName (saracardoso/Metabolic_Models), a genome-scale metabolic model of Homo sapiens. It holds 1497 reactions.

reaction | equation | compartment | EC | gene rule | PMID
Transport of Myo-Inositol 1-Phosphate, Proton Symport | H+ [extracellular] + inositol-1-phosphate [extracellular] => H+ [cytosol] + inositol-1-phosphate [cytosol] | several | - | - | 8145081 Closed in the default model.
Boundary reactions, extracellular, closed by default: benzo[a]pyrene; naphthalene; aflatoxin B1; trichloroethene; bromobenzene; 7,12-dimethylbenz[a]anthracene; 1-nitronaphthalene; 1,1-dichloroethylene; 1,2-dibromoethane; chylomicron; SMCFA-blood-pool; heptylic acid; undecylic acid; NEFA blood pool in; VLDL; LDL; HDL remnant; NEFA blood pool out; phospholipids extracellular pool; PNP; lactose; thiamin-P; thiamin-PPP; heme; dihydroneopterin; heparan sulfate proteoglycan; keratan sulfate I, degradation product 1; keratan sulfate II (core 2-linked); keratan sulfate II (core 4-linked); chondroitin sulfate A (GalNAc4S-GlcA) proteoglycan; chondroitin sulfate B - dermatan sulfate (IdoA2S-GalNAc4S) proteoglycan; chondroitin sulfate C (GalNAc6S-GlcA) proteoglycan; chondroitin sulfate E (GalNAc4,6diS-GlcA) proteoglycan; hyaluronan biosynthesis, precursor 1; LPL; chitin-component; 2-acetyl-1-alkyl-sn-glycero-3-phosphocholine; 10-formyl-THF; 10-formyl-THF-glu(5); 10-formyl-THF-glu(6); 10-formyl-THF-glu(7); fatty acid pool; (24R)-24,25-dihydroxycalciol; 4-nitrocatechol; 4-hydroxy-tolbutamide; 4-nitrophenyl-sulfate; 5alpha-dihydrotestosterone-sulfate; pentaglutamyl-folate(THF); 6beta-hydroxytestosterone; hexaglutamyl-folate(THF); heptaglutamyl-folate(THF); type III A glycolipid; type IIIAb; N-acetylglucosamine; acetylcholine; sialyl(1,3)-sialyl(2,6)-galactosylgloboside; sialyl(2,3)-sialyl(2,6)-galactosylgloboside; 3,8-LD1; VI3NeuAc-nLc6Cer; 1-alkyl-2-lysoglycerol-3-phosphocholine; alpha-pinene-oxide; (+)-alpha-pinene; bilirubin-monoglucuronoside; CMP; coumarin; deoxyadenosine; digalactosylceramidesulfate; aflatoxin B1-exo-8,9-epoxide; ebastine; hydroxylated-ebastine; estrone-glucuronide; III3Fuc-nLc6Cer; glycolipid; fucacgalfucgalacglcgalgluside heparan sulfate; IV3NeuAc,III3Fuc-nLc4Cer; fucfuc132galacglcgal14acglcgalgluside heparan sulfate; fucfucfucgalacglcgal14acglcgalgluside heparan sulfate; lacto-N-fucopentaosyl-III-ceramide; fucgalfucgalacglcgalgluside heparan sulfate; fucosyl-galactosylgloboside; 6-deoxy-L-galactose; gal-glcnac-gal-globoside; galfuc12gal14acglcgalgluside heparan sulfate; galfucgalacglcgal14acglcgalgluside heparan sulfate; galgalfucfucgalacglcgalacglcgal14acglcgalgluside heparan sulfate; galgalgalthcrm heparan sulfate; GD1beta; GP1c; GP1calpha; GT1a; guanine; umbelliferone; 6-hydroxypaclitaxel; IDP; leukotriene A4; maltotriose; nifedipine; hydroxy-nifedipine; hydroxide; (1R,2S)-naphthalene 1,2-oxide; perillyl alcohol; (S)-3-sulfolactate; sphingosylphosphorylcholine; starch structure 1; starch structure 2; paclitaxel; thymine; tolbutamide; trehalose; 3,5,3-triiodothyronine-4-sulfate; testosterone sulfate; tyramine-O-sulfate; 12-hydroxydodecanoic acid; 14-hydroxytetradecanoic acid; 16-hydroxyhexadecanoic acid; maltodecaose; phenylacetylglycine; itaconate; hyodeoxycholate; glycodeoxycholate; 4-nitrophenyl-phosphate; 5-L-gamma-glutamyl; agmatine; G00032; G00086; N-acetyl-D-mannosamine; spermine dialdehyde; G00082; G00083; glcnac-alpha-1,4-core 2; eumelanin; core 5; core 7; core 8; 4-hydroxyretinoic acid; m3gacpail_prot heparan sulfate; dolichol; albumin; Fatty Acid 9-Cis-Retinol; ceramide-1P pool; (4Z,7Z,10Z,13Z,16Z)-DPA; Ley Glycolipid; Leb Glycolipid; glycogenin G4G7; Glycogen, Structure 4 (Glycogenin-1,6-{2[1,4-Glc], [1,4-Glc]}); Glycogen, Structure 5 (Glycogenin-2[1,4-Glc]); (6Z,9Z)-octadecadienoic acid; 2-lysolecithin pool; 1-acylglycerol-3P pool; PE-LD pool.
Boundary reactions, extracellular, closed by default: cholest-5-ene-3beta,7alpha,24(S)-triol; cholest-5-ene-3beta,7alpha,25-triol; cholest-5-ene-3beta,7alpha,27-triol; 6-[(1S,2R)-1,2-dihydroxy-3-triphosphooxypropyl]-7,8-dihydropterin; dTMP; dTTP; isomaltose; 3-keto-beta-D-galactose; lactose-6-phosphate; gamma-glutamyl-beta-cyanoalanine; gamma-glutamyl-3-aminopropiononitrile; GM1; prostaglandin H2; prostaglandin I2; dTDP; L-3-cyanoalanine; antichymotrypsin; antitrypsin; fibrinogen; haptoglobin; plasminogen; prothrombin; chitobiose; reverse triiodthyronine; prostaglandin B1; prostaglandin C1; prostaglandin C2; prostaglandin G2; malonyl-CoA; eicosanoyl-CoA; CoA; 3-oxodocosanoyl-CoA; spermine monoaldehyde; spermidine monoaldehyde 2; spermidine dialdehyde; spermidine monoaldehyde 1; maltopentaose; beta-casomorphin; beta-casomorphin (1-6); neocasomorphin; neocasomorphin (1-5); apelin-13; apelin-(1-12); maltoheptaose; maltononaose; 2,3-cyclic-UMP; 3-UMP; kinetensin; kinetensin 1-7; kinetensin 1-8; neuromedin N; neuromedin N(1-4); kinetensin 1-3; kinetensin 4-8; N-acetyl-seryl-aspartyl-lysyl-proline; N-acetyl-seryl-aspartate; lysyl-proline; UDP-galactose; D-galactosyl-N-acylsphingosine; alpha-CEHC-glucuronide; 3-carboxy-alpha-chromanol; Malonyl Carnitine; Succinyl Carnitine; Lauroyl Carnitine; Tetradecadienoyl Carnitine; D-alanyl-D-alanine; Beta-Glucans; Beta Glucan-Glycocholate Complex; Beta Glucan-Taurocholic Acid Complex; Beta Glucan-Taurodeoxycholic Acid Complex; Glycyl-Glycine; Glycylsarcosine; Gums; Guar Gum-Deoxyxholic Acid Complex; Guar Gum-Glycocholate Complex; Guar Gum-Taurocholic Acid Complex; Leucyl-Glycine; Pectin; Pectin-Deoxycholic Acid Complex; Pectin-Glycocholate Complex; Pectin-Taurocholic Acid Complex; Psyllium; Psillium-Glycocholic Acid Complex; Psyllium-Taurocholic Acid Complex; Psyllium-Taurodeoxycholic Acid Complex; S-Sulfo-L-Cysteine; cysteamine; dephospho-CoA; hypotaurine; phosphopantetheine; pantetheine; AICAR; N-carbamoyl-L-aspartate; 3-ureidopropionate; xanthosine-5-phosphate; nicotinate ribonucleotide; orotidine-5-phosphate; 3-Methyl-Thio-Propionate; 21-hydroxypregnenolone; 2-oxoadipate; 3-ureidoisobutyrate; Acetyl-L-Lysine; Acetyl-Threonine; 2-Hydroxyadipic Acid; 19-Hydroxyandrost-4-Ene-3,17-Dione; biliverdin; N-acetylmethionine; lipoxin B4; N-acetyl-L-alanine; N-acetyl-L-asparagine; 5,12,20-TriHETE; N-formimino-L-glutamate; homocarnosine; 20-COOH-LTB4; 20-OH-LTB4; inositol-1-phosphate; N-acetyl-L-aspartate; N-(omega)-hydroxyarginine; saccharopine; Cia-5,8, Tetradecadienoic Acid; threonate; 10-HETE; 1-Vaccenoyl-Cholesterol, Cholesterol-Ester (18:1, Delta 11); 1-Linoleoyl-Cholesterol, Cholesterol-Ester (18:2, Delta 9, 12); 1-Gamma-Linolenoyl-Cholesterol, Cholesterol-Ester (18:3, Delta 6, 9, 12); Cholesteryl Arachidonate, Cholesterol-Ester (20:4, Delta 5,8,11,14); 1-Timnodnoyl-Cholesterol, Cholesterol-Ester (20:5, Delta 5,8,11,14,17); Cholesteryl Docosahexanoate, Cholesterol-Ester (22:6, Delta 4,7,10,13,16,19); Acetyl Isoleucine (Chemspider Id: 9964364); N-Acetylleucine; Acetylhomoserine; Phenylacetylglycine_phacgly; N-acetyl-L-glutamate; Glycerol 2-Phosphate; L-cysteate; OAA; Phenyllactate; (9E)-tetradecenoic acid; Alanyl-Arginyl-Cysteine; Alanyl-Arginyl-Glycine; Alanyl-Asparaginyl-Leucine; Alanyl-Glycyl-Lysine; Alanyl-Histidyl-Alanine; Alanyl-Lysine-Threonine; Arginyl-Alanyl-Alanine; Arginyl-Alanine-Phenylalanine; Arginyl-Alanyl-Threonine; Arginyl-Arginine; Arginyl-Arginyl-Lysine; Arginyl-Arginyl-Metheonine.
Boundary reactions, extracellular, closed by default: Arginyl-Cystinyl-Glycine; Arginyl-Cystinyl-Serine; Arginyl-Glutamyl-Glutamate; Arginyl-Glutamyl-Proline; Arginyl-Glycyl-Glycine; Arginyl-Histidyl-Threonine; Arginyl-Leucyl-Phenylalanine; Arginyl-Lysyl-Aspartate; Arginyl-Phenylalanine-Arginine; Arginyl-Prolyl-Methionine; Arginyl-Prolyl-Threonine; Arginyl-Seryl-Serine; Argtyrval; Arginyl-Valyl-Cysteine; Arginyl-Valyl-Tryptophan; Asparaginyl-Asparaginyl-Arginine; Asparaginyl-Cysteinyl-Cysteine; Asparaginyl-Methionyl-Proline; Asparaginyl-Phenylalanyl-Aspartate; Asparaginyl-Phenylalanyl-Cysteine; Asparaginyl-Tyrosyl-Glycine; Asparaginyl-Tyrosyl-Phenylalanine; Asparaginyl-Tyrosyl-Threonine; Asparaginyl-Alanyl-Arginine; Aspartyl-Asparaginyl-Glutamate; Aspartyl-Glutamate; Aspartyl-Glutamyl-Proline; Aspartyl-Glutamyl-Tryptophan; Aspartyl-Histidyl-Cysteine; Aspartyl-Histidyl-Proline; Aspartyl-Lysyl-Glutamate; Aspartyl-Lysyl-Histidine; Aspartyl-Methionyl-Aspartate; Aspartyl-Prolyl-Lysine; Aspartyl-Valyl-Asparagine; Cystyl-Asparaginyl-Methionine; Cystyl-Aspartyl-Phenylalanine; Cystyl-Cysteine; Cystyl-Glutaminyl-Methionine; Cystyl-Glutamyl-Histidine; Cystyl-Glutamyl-Tryptophan; Cystyl-Leucyl-Threonine; Cystyl-Seryl-Methionine; Cystyl-Tyrosyl-Asparagine; Glutaminyl-Asparaginyl-Glutamine; Glutaminyl-Histidyl-Histidine; Glutaminyl-Histidyl-Lysine; Glutaminyl-Lysyl-Lysine; Glutaminyl-Lysyl-Tryptophan; Glutaminyl-Prolyl-Glutamate; Glutaminyl-Tryptophanyl-Glutamate; Glutaminyl-Tyrosyl-Leucine; Glutaminyl-Arginyl-Leucine; Glutaminyl-Asparaginyl-Leucine; Glutamyl-Glutamate; Glutamyl-Isoleucyl-Lysine; Glutamyl-Leucine; Glutamyl-Methionine; Glutamyl-Methioninyl-Histidine; Glutamyl-Threonine; Glutamyl-Threonyl-Lysine; Glutamyl-Tryptophanyl-Alanine; Glycyl-Histidyl-Asparagine; Glycyl-Histidyl-Lysine; Glycyl-Lysyl-Cysteine; Glycyl-Lysyl-Phenylalanine; Glycyl-Tyrosyl-Lysine; Glycyl-Valyl-Histidine; Histidyl-Arginyl-Cysteine; Histidyl-Arginyl-Serine; Histidyl-Aspartate; Histidyl-Cystyl-Cysteine; Histidyl-Glutaminyl-Alanine; Histidyl-Glutamate; Histidyl-Glutamyl-Glutamine; Histidyl-Lysyl-Lysine; Histidyl-Histidyl-Lysine; Histidyl-Lysyl-Alanine; Histidyl-Lysyl-Glutamate; Histidyl-Lysyl-Isoleucine; Histidyl-Lysyl-Threonine; Histidyl-Lysyl-Valine; Histidyl-Methionine; Histidyl-Methionyl-Glutamine; Histidyl-Phenylalanyl-Arginine; Histidyl-Prolyl-Lysine; Histidyl-Tryptophanyl-Histidine; Isoleucyl-Arginyl-Isoleucine; Isoleucyl-Asparaginyl-Histidine; Isolecyl-Aspartate; Isolecyl-Glutaminyl-Glutamate; Isolecyl-Glycyl-Arginine; Isolecyl-Prolyl-Lysine; Isolecyl-Seryl-Arginine; Isolecyl-Tryptophanyl-Tyrosine; Leucyl-Alanyl-Arginine; Leucyl-Asparaginyl-Aspartate; Leucyl-Aspartyl-Lysine; Leucyl-Leucyl-Tryptophan; Leucyl-Proline; Leucyl-Prolyl-Arginine; Leucyl-Seryl-Tryptophan; Leucyl-Tryptophan; Leucyl-Tryptophanyl-Arginine; Leucyl-Tyrosyl-Tyrosine; Leucyl-Valine; Lysyl-Arginyl-Leucine; Lysyl-Cysteinyl-Histidine; Lysyl-Glutaminyl-Phenylalanine; Lysyl-Glutamyl-Glutamate; Lysyl-Lysyl-Lysine; Lysyl-Phenylalanyl-Isoleucine; Lysyl-Tryptophanyl-Arginine; Lysyl-Tyrosyl-Isoleucine; Lysyl-Valyl-Phenylalanine; Lysyl-Valyl-Tryptophan; Methionyl-Arginyl-Leucine; Methionyl-Asparaginyl-Tyrosine; Methionyl-Glutaminyl-Tyrosine; Methionyl-Glycyl-Arginine; Methionyl-Histidyl-Lysine; Methionyl-Methionyl-Isoleucine; Methionyl-Phenylalanyl-Arginine; Methionyl-Tryptophanyl-Phenylalanine; Phenylalanyl-Asparaginyl-Methionine; Phenylalanyl-Aspartate; Phenylalanyl-Glutaminyl-Phenylalanine; Phenylalanyl-Leucine; Phenylalanyl-Leucyl-Aspartate; Phenylalanyl-Leucyl-Histidine; Phenylalanyl-Lysyl-Alanine; Phenylalanyl-Lysyl-Proline; Phenylalanyl-Phenylalanine; Phenylalanyl-Phenylalaninyl-Asparagine; Phenylalanyl-Phenylalaninyl-Threonine; Phenylalanyl-Prolyl-Arginine; Phenylalanyl-Seryl-Tryptophan; Phenylalanyl-Threonyl-Lysine; Phenylalanyl-Tryptophanyl-Leucine; Phenylalanyl-Tyrosine; Phenylalanyl-Tyrosinyl-Glutamine; Phenylalanyl-Tyrosinyl-Lysine; Prolyl-Arginyl-Aspartate; Prolyl-Arginyl-Cysteine; Prolyl-Asparaginyl-Cysteine; Prolyl-Cysteine; Prolyl-Glutaminyl-Proline; Prolyl-Glutamatsyl-Lysine; Prolyl-Histidine; Prolyl-Histidyl-Tyrosine.
Boundary reactions, extracellular, closed by default: Prolyl-Leucyl-Arginine; Prolyl-Lysyl-Proline; Prolyl-Phenylalanine; Prolyl-Prolyl-Arginine; Prolyl-Prolyl-Proline; Prolyl-Tryptophanyl-Lysine; Prolyl-Tryptophanyl-Threonine; Prolyl-Valyl-Glutamine; Seryl-Arginyl-Alanine; Seryl-Arginyl-Tryptophan; Seryl-Cysteinyl-Arginine; Seryl-Glycyl-Glutamate; Seryl-Lysyl-Histidine; Seryl-Phenylalanyl-Lysine; Seryl-Tryptophanyl-Histidine; Threonyl-Arginyl-Tyrosine; Threonyl-Asparaginyl-Tyrosine; Threonyl-Glutaminyl-Glutamate; Threonyl-Glutaminyl-Tyrosine; Threonyl-Histidinyl-Histidine; Threonyl-Isoleucyl-Arginine; Threonyl-Methionyl-Arginine; Threonyl-Phenylalanyl-Arginine; Threonyl-Seryl-Arginine; Threonyl-Threonyl-Arginine; Threonyl-Tyrosyl-Methionine; Tryptophanyl-Alanyl-Proline; Tryptophanyl-Arginyl-Alanine; Tryptophanyl-Aspartyl-Aspartate; Tryptophanyl-Glutaminyl-Glutamine; Tryptophanyl-Glutamyl-Glycine; Tryptophanyl-Glutamyl-Leucine; Tryptophanyl-Glutamyl-Proline; Tryptophanyl-Glutamyl-Tyrosine; Tryptophanyl-Glycyl-Leucine; Tryptophanyl-Glycyl-Phenylalanine; Tryptophanyl-Glycyl-Valine; Tryptophanyl-Histidyl-Methionine; Tryptophanyl-Isoleucyl-Lysine; Tryptophanyl-Isoleucyl-Tryptophan; Tryptophanyl-Leucyl-Valine; Tryptophanyl-Lysine; Tryptophanyl-Methionyl-Arginine; Tryptophanyl-Methionyl-Valine; Tryptophanyl-Phenylalanine; Tryptophanyl-Prolyl-Glycine; Tryptophanyl-Prolyl-Leucine; Tryptophanyl-Prolyl-Valine; Tryptophanyl-Seryl-Tyrosine; Tryptophanyl-Threonyl-Glutamate; Tryptophanyl-Threonyl-Isoleucine; Tryptophanyl-Threonyl-Tyrosine; Tryptophanyl-Tyrosyl-Glutamine; Tryptophanyl-Tyrosyl-Tyrosine; Tryptophanyl-Valyl-Aspartate; Tyrosyl-Alanine; Tyrosyl-Alaninyl-Phenylalanine; Tyrosyl-Arginyl-Glutamate; Tyrosyl-Arginyl-Serine; Tyrosyl-Aspartyl-Arginine; Tyrosyl-Cysteinyl-Glycine; Tyrosyl-Cysteinyl-Threonine; Tyrosyl-Glutamate; Tyrosyl-Leucyl-Arginine; Tyrosyl-Phenylalanyl-Tyrosine; Tyrosyl-Threonine; Tyrosyl-Tryptophanyl-Phenylalanine; Tyrosyl-Tyrosine; Tyrosyl-Valyl-Methionine; Valyl-Arginyl-Glycine; Valyl-Histidyl-Asparagine; Valyl-Leucyl-Phenylalanine; Valyl-Lysyl-Tyrosine; Valyl-Phenylalanyl-Arginine; Valyl-Prolyl-Tryptophan; Valyl-Seryl-Arginine; Valyl-Tryptophanyl-Phenylalanine; Valyl-Tryptophanyl-Valine; Valyl-Valine; Tryptophanyl-Glycyl-Aspartate; Hexanoate (N-C6:0); core 4; glcnac-alpha-1,4-core 1; de-Fuc form of PA6 (wo peptide linkage); N-acetylgalactosamine; cis-aconitate; O-methylhippurate; 5beta-cholestane-3alpha,7alpha,26-triol; 7alpha-hydroxycholest-4-en-3-one; 7alpha,12alpha-dihydroxycholest-4-en-3-one; Glycylleucine; Glycyl-Phenylalanine; D-glucarate; maltohexaose; 2-methylbutyrylglycine; 3-methylcrotonoylglycine; N-Acetyl-Tyrosine; Vanil-Lactate; N-Acetylvanilalanine; 2-Methyl-3-Hydroxy-Butyrate; 3-Methyl-Glutaconate; 3-Methyl-Glutarate; Propionyl-Glycine; Mevalonate-Lactone; Tiglyl Glycine; Glutaconate; 3-Hydroxyisovaleric Acid; 3-Hydroxy-Adipate; 3-Hydroxy-Sebacic Acid; 3-Hydoxy-Suberic Acid; 5-Hydroxyhexanoic Acid; 7-Hydroxy-Octanoate; Ethylmalonic Acid; Hexanoyl-Glycine; Methyl-Succinate; Suberyl-Glycine; Trans,Cis,Cis-2,11,14-Eicosatrienoic Acid; isobutyrylglycine; succinate semialdehyde; 16alpha-hydroxydehydroepiandrosterone; 2-hydroxyestradiol-17beta; 2-methoxyestrone; cholesterol-ester-palm; 15-deoxy-prostaglandin J2; tryptamine; N-methylsalsolinol; S-adenosylmethioninamine; apoB100; apoC1; apoC2; apoC3; apoE; 5-S-Cysteinyldopamine; 6,7-dihydroxy-1,2,3,4-tetrahydroisoquinoline; 1,2-dehydrosalsolinol; CMP-N-acetylneuraminate; GD2; GD1a; 5-S-Cysteinylglycine Dopa; 5-S-cysteinyldopa; Galactosyl Glucosyl Ceramide; GA1; GM1b; GD1b; GT1b; 3-Dehydrochenodeoxychollyc acid; 7oxo-3alpha-hydroxy-5beta-cholan-24-oic acid; 3-Dehydrocholic acid; 3oxo-7alpha,12alpha-Dihydroxy-5beta-cholan-24-oic acid; 3-dehydro-Deoxycholate; 3-dehydro-Lithocholate; Cholic acid-24glucuronide, CA-24G.
Boundary reactions, extracellular, closed by default: Cholic acid 3-sulfate; Chenodeoxycholic acid-24glucuronide, CDCA-24G; Chenodeoxycholic acid-3glucuronide, CDCA-3G; Deoxycholic acid-24glucuronide, CDA-24G; Deoxycholic acid-3glucuronide, CDA-3G; Deoxycholic acid 3-sulfate; Glycocholic acid 3-sulfate; Glycochenodeoxycholic acid 3-sulfate; Glycodeoxycholic acid 3-sulfate; Glycoursodeoxycholic acid 3-sulfate; Hyocholic acid-24glucuronide, HCA-24G; Hyocholic acid-6glucuronide, HCA-6G; Hyodeoxycholic acid-24glucuronide, HDCA-24G; Hyodeoxycholic acid-6glucuronide, HDCA-6G; Hyocholic acid; gamma-Muricholate; Lithocholic acid-24glucuronide, CDCA-24G; Lithocholic acid-3glucuronide, CDCA-3G; Lithocholic acid 3-sulfate; Taurocholic acid 3-sulfate; Taurochenodeoxycholic acid 3-sulfate; Taurodeoxycholic acid 3-sulfate; Taurohyocholic acid; N-(3alpha,6alpha,7alpha-Trihydroxy-5beta-cholan-24-oyl)taurine; Tauroursodeoxycholic acid 3-sulfate; 12-HT or M-VI, 12-hydroxy tacrolimus; 13,31-O-Didesmethyl-tacrolimus; 13-O-desmethyl tacrolimus, 13-DMT or M-I; 1,4-Dihydroxy-midazolam; 13,15-O-didesmethyl tacrolimus; 15,31-O-Didesmethyl-tacrolimus; 15-DMT or M-III, 15-O-desmethyl tacrolimus; 1-hydroxy S-ibuprofen; 1-hydroxy S-ibuprofen-glucuronide; 1'-OH-midazolam-glucuronide; 1'-OH-midazolam; 2-hydroxy-atorvastatin-acid / ortho-hydroxy-atorvastatin acid; 2-hydroxy-atorvastatin-acyl-glucuronide; 2-hydroxy-atorvastatin-lactone / ortho-hydroxy-atorvastatin lactone; 2-hydroxy-atorvastatin-lactone-glucuronide; 2-hydroxy-R-ibuprofen; 2-hydroxy-S-ibuprofen; 2-hydroxy S-ibuprofen-glucuronide; 31-DMT or M-II, 31-O-desmethyl tacrolimus; 3'-alpha,5'beta-dihydroxy-pravastatin / 3'-alpha5'beta6'beta-trihydroxy pravastatin; 3',5'-dihydrodiol-simvastatin-lactone form; 3-hydroxy R-ibuprofen; 3-hydroxy S-ibuprofen; 3-hydroxy S-ibuprofen-glucuronide; 3''-hydroxy-lovastatin acid form; 3'-hydroxy-simvastatin-acid form; 3-alpha-iso-pravastatin; 3-hydroxy-acetaminophen; 4-beta-OH-gliclazide; 4-hydroxy-atorvastatin-acid / para-hydroxy-atorvastatin acid; 4-hydroxy-atorvastatin-lactone / para-hydroxy-atorvastatin lactone; 4-OH-midazolam-glucuronide; 4-OH-midazolam; 3-keto-5,6,-dihydroxy-pravastatin; 5,6-epoxy-3-alpha-iso-pravastatin; 5-hydroxy-fluvastatin; 5-hydroxy-fluvastatin-glucuronide; 6-alpha-OH-gliclazide; 6-beta-OH-gliclazide; 6-beta-OH-gliclazide-glucuronide; 6'-beta-carboxy-simvastatin-acid form; 6-epipravastatin; 6'-beta-hydroxy-lovastatin lactone form; 6'-beta-hydroxy-methyl-simvastatin-acid form; 6'-beta-hydroxy simvastatin acid; 6'-exomethylene-lovastatin-acid form; 6'-exomethylene-lovastatin lactone form; 6-hydroxy-fluvastatin; 6-hydroxy-fluvastatin-glucuronide; 7-alpha-OH-gliclazide; 7-beta-OH-gliclazide; 7-beta-OH-gliclazide-glucuronide; 7-hydroxy-3-alpha-iso-pravastatin; Acetaminophen glucuronide; acetaminophen-glutathione-conjugate; AM19 (cyclosporine); AM1A4N (cyclosporine); AM1Ac (cyclosporine); AM1A (cyclosporine); AM1AL (cyclosporine); AM1c4N9 (cyclosporine); AM1c9 (cyclosporine); AM1c (cyclosporine); AM1c-glucuronide (cyclosporine); AM1 (cyclosporine); AM4N9 (cyclosporine); AM4N (cyclosporine); AM9 (cyclosporine); atorvastatin-acid; atorvastatin-lactone; R-carboxy ibuprofen; S-carboxy ibuprofen; S-carboxy ibuprofen glucuronide; carboxy-gliclazide; cerivastatin; cerivastatin-M1; cerivastatin-M23; cerivastatin-M24; cyclosporine; cyclosporine-sulphate; cysteine-conjugate-acetaminophen; deoxy-fluvastatin-dinor; N-desisopropyl-fluvastatin; dehydro-gliclazide; 31-O-Desmethyl,19-Hydroxy,37, 39-Epoxy-tacrolimus; fluvastatin; des-isopropyl-dihydro-fluvastatin-tetranor; des-isopropyl-dihydro-fluvastatin-tetranor-glucuronide; glucuronide-conjugate of 3-methoxy-acetaminophen; Gliclazide; glucuronide-thiomethyl-acetaminophen conjugate; ibuprofen-S; ibuprofen acyl glucuronide; 3'-hydroxy-iso-delta-4',5'-hydroxy acid form of lovastatin; Losartan-E3174/ losartan-M6; Losartan; Losartan-N1-glucuronide; Losartan-M1; Losartan-M2; Losartan-M4 (glucuronide derivative); Losartan-M5; Losartan-N2-glucuronide / Losartan-M7; lovastatin lactone form; Midazolam; Midazolam-glucuronide; acetaminophen-mercapturate-conjugate/N-acetyl-cysteine-acetaminophen; Methyl-hydroxy-gliclazide; N-desmethyl-rosuvastatin; acid metabolite of nifedipine; lactone form of nifedipine; Nitropyridine metabolite of nifedipine; hydroxy metabolite of nifedipine; oxypurinol-1-riboside; oxypurinol-7-riboside; des-isoproylpropionic-acid-fluvastatin; pitavastatin; pitavastatin-lactone; pitavastatin-M3; pravastatin glucuronide; rosuvastatin; rosuvastatin-5S-lactone; sulphate-conjugate-3-methoxy-acetaminophen; simvastatin lactone form; simvastatin dihydroxy acid form; sulphate-conjugate of thiomethyl-acetaminophen; Tacrolimus; threo-isomer of fluvastain.
Boundary reactions, extracellular, closed by default: trans-lactone-fluvastatin; Torasemide; Torasemide-M1; Torasemide-M3; Torasemide-M5; triol metabolite of pravastatin; thiomethyl-sulphoxide-acetaminophen-glucuronide; thiomethyl-sulphoxide-acetaminophen-sulphate; 1-alpha,25-dihydroxyvitamin D2; 1,2-diacylglycerol-chylomicron pool; fatty acid-chylomicron pool; 1-acylglycerol-chylomicron pool; 1,2-diacylglycerol-VLDL pool; fatty acid-VLDL pool; 1-acylglycerol-VLDL pool; fatty acid-uptake pool; (13Z)-octadecenoic acid; carbonate; 20-hydroxy-arachidonate; xenobiotics; 1,2-diacylglycerol-LD-PC pool; N-formyl-L-glutamate; dehydrocholic acid; omega-muricholic acid; taurohyocholic acid; glycohyocholic acid; glycohyodeoxycholic acid; glycodehydrocholic acid; hyocholic acid; tauro-omega-muricholic acid; taurodehydrocholic acid; tauro-hyodeoxycholic acid.
Boundary reactions, extracellular, both ways: 4-(n-nitrosomethylamino)-1-(3-pyridyl)-1-butanone; TAG-extraction; propanoate; butyrate; valeric acid; hexanoic acid; octanoic acid; nonanoic acid; decanoic acid; glucose; linoleate; linolenate; phytanic acid; histidine; isoleucine; leucine; lysine; methionine; phenylalanine; threonine; tryptophan; valine; H2O; O2; HDL; chylomicron remnant; VLDL remnant; LDL remnant; CO2; alanine; asparagine; glutamine; tyrosine; cysteine; arginine; glycine; proline; serine; aspartate; glutamate; Pi; NH3; sulfate; urate; Fe2+; HCO3-; H+; choline; ethanolamine; glycerol; acetate; ornithine; sulfite; methylimidazoleacetic acid; 4-aminobutyrate; dopamine; noradrenaline; 5-hydroxy-L-tryptophan; adrenaline; Fe3+; D-aspartate; D-alanine; ethanol; 5-formyl-THF; H2S; 1-methylnicotinamide; biotin; biocytin; keratan sulfate I; chondroitin sulfate D (GlcNAc6S-GlcA2S) proteoglycan; hyaluronate; de-Fuc form of PA6; PA6; n2m2nmasn; sialyl-Tn antigen; disialyl-T antigen; estradiol-17beta 3-glucuronide; sarcosine; acetoacetate; pyruvate; (R)-3-hydroxybutanoate; L-lactate; D-lactate; mannose; xylitol; fructose; galactose; ADP-ribose; nicotinate; riboflavin; pyridoxine; pantothenate; folate; retinol; iodide; nitrite; chloride; alpha-tocopherol; alpha-tocotrienol; gamma-tocopherol; gamma-tocotrienol; ITP; dITP; ascorbate; thiamin; hydrogen-cyanide; homoserine; leukotriene F4; oxalate; lipoic acid; glucosamine; selenate; 1-organyl-2-lyso-sn-glycero-3-phosphocholine; citrulline; D-xylose; glycophosphatidylinositol-(GPI)-anchored-protein-precursor; 13-cis-retinoyl-glucuronide; 24R,25-dihyoxyvitamin D2; 25-hydroxyvitamin D2; calcidiol; 2-hydroxybutyrate; 2-methylcitrate; 3,4-dihydroxyphenylethyleneglycol; L-dopa; cGMP; L-3-amino-isobutanoate; D-3-amino-isobutanoate; 4-hydroxy-debrisoquine; 4-hydroxyphenylacetate; isocaproic-aldehyde; 4-pyridoxate; 5-alpha-dihydrotestosterone; 5alpha-dihydrotestosterone-glucuronide; pentaglutamyl-folate(DHF); 5-hydroxy-omeprazole; 5-methyl-THF; hexaglutamyl-folate(DHF); heptaglutamyl-folate(DHF); L-arabitol; acetaldehyde; acetone; disialylgalactosylgloboside; adenine; adenosine; ADP; ADP-ribose-2-phosphate; etiocholan-3alpha-ol-17-one 3-glucuronide; AKG; beta-alanine; aldosterone.
Boundary reactions, extracellular, both ways: AMP; androsterone; androsterone-glucuronide; antipyrine; 20alpha-hydroxy-4-pregnen-3-one; aquacob(III)alamin; L-arabinose; bilirubin-bisglucuronoside; bilirubin; cAMP; beta-carotene; (-)-trans-carveol; cys-gly; cholate; glycocholate; taurocholate; glycochenodeoxycholate; taurochenodeoxycholate; cholesterol; citrate; CO; creatine; cytosine; L-carnitine; cortisol; corticosterone; cytidine; deoxycytidine; debrisoquin; deoxyguanosine; dehydroascorbic acid; dehydroepiandrosterone sulfate; dihydrofolate; deoxyinosine; edaravone; 2,6-dimethylheptanoyl-carnitine; dopamine-3-O-sulfate; deoxyribose; deoxyuridine; estradiol-17beta; 16-glucuronide-estriol; estrone 3-sulfate; formate; IV3Neu5Ac,III4Fuc-Lc4Cer; fucfucfucgalacglc13galacglcgal14acglcgalgluside heparan sulfate; globoside; (5-L-glutamyl)-L-amino acid; GD1c; GDP; betaine; glycerate; GMP; GQ1b; GQ1balpha; guanosine; GSSG; GSH; GTP; H2O2; 4-hydroxy-17beta-estradiol; hypoxanthine; IMP; inositol; inosine; cystine; leukotriene B4; leukotriene C4; LTD4; leukotriene E4; limonene; maltose; methanol; L-metanephrine; 3-mercaptolactate-cysteine-disulfide; methylglyoxal; NAD+; NADP+; nicotinamide; NO; norepinephrine sulfate; O2-; 9-O-acetylated-GD3; 9-O-acetylated-GT3; omeprazole; [protein]-L-lysine; phenylacetylglutamine; progesterone; prostaglandin D2; prostaglandin E1; prostaglandin E2; prostaglandin F2alpha; pyridoxamine; pyridoxal; ribitol; retinoate; retinoyl-glucuronide; ribose; sphinganine-1-phosphate; sphingosine-1-phosphate; serotonin; succinate; sucrose; D-tagatose; taurine; thiocyanate; THF; thymidine; thyroxine; triiodothyronine; testosterone; testosterone glucuronide; thiosulfate; thromboxane A2; UDP; UMP; uracil; urea; uridine; UTP; vitamin D2; vitamin D3; 19-hydroxytestosterone; galactosylglycerol; XTP; estriol; etiocholanolone; D-ornithine; D-arginine; ADP-glucose; ADP-mannose; D-ribulose; creatinine; glucose-1,6-bisphosphate; L-iduronic acid; D-glucitol; G00022; orotate; pyridoxal-phosphate; xanthurenate; homovanillate; G00040; G00079; V3(NeuAc)2-Gb5Cer; n5m2masn; coproporphyrin I; coproporphyrin III; gpi_sig; dgpi_prot heparan sulfate; dem2emgacpail_prot heparan sulfate; 3-deoxy-D-glycero-D-galacto-2-nonulosonic acid.
Boundary reactions, extracellular, both ways: mem2emgacpail_prot heparan sulfate; spermine; glycogen; adrenic acid; eicosanoate; arachidonate; ATP; DPA; DHA; 1,2-diacylglycerol-LD-TAG pool; dihomo-gamma-linolenate; omega-3-arachidonic acid; elaidate; (S)-Glycerate; palmitate; palmitolate; cerotic acid; histamine; margaric acid; lignocerate; gamma-linolenate; nervonic acid; stearate; oleate; PC-LD pool; PG-CL pool; Phytanate; PS-LD pool; pentadecylic acid; retinyl-ester; stearidonic acid; TAG-VLDL pool; (6Z,9Z,12Z,15Z,18Z,21Z)-THA; (9Z,12Z,15Z,18Z,21Z)-TPA; (6Z,9Z,12Z,15Z,18Z)-TPA; (9Z,12Z,15Z,18Z)-TTA; EPA; myristic acid; cis-vaccenic acid; cholesterol-ester pool; 4-aminobutanal; CTP; dGMP; dGTP; glycerone; DHAP; FAD; formaldehyde; glucose-1-phosphate; 3-ketolactose; uroporphyrinogen I; coproporphyrinogen I; GM2; PRPP; UDP-glucose; CDP; apoA1; MAM00186s; Chenodeoxycholate; taurolithocholate; glycolithocholate; tauroursodeoxycholate; glycoursodeoxycholate; sulfochenodeoxycholate; lithocholate; ursodeoxycholate; sulfoglycolithocholate; sulfotaurolithocholate; prostaglandin A1; prostaglandin A2; prostaglandin B2; prostaglandin E3; prostaglandin F1alpha; hypothiocyanite; Cyanosulfurous Acid Anion; Cyanate; hypochlorite; nitryl-chloride; gamma-CEHC-glucuronide; gamma-carboxyethyl-hydroxychroman; ceramide pool; alloxan; hepoxilin A3; 3-Hydroxy Butyryl Carnitine; 3-Hydroxydodecanoylcarnitine; 3-Hydroxydecanoylcarnitine; 3-Hydroxyhexadecenoylcarnitine; 3-Hydroxyhexadecanoylcarnitine; 3-Hydroxy-Isovaleryl Carnitine; 3-Hydroxyoctadecadienoylcarnitine; 3-Hydroxyoctadecanoyl Carnitine; 3-Hydroxy-Tetradecanoyl Carnitine; 3-Hydroxy Tetradecenoyl-7-Carnitine; 3-Hydroxy Trans7,10-Hexadecadienoyl Carnitine; 3-Hydroxy Trans5,8Tetradecadienoyl Carnitine; Decanoyl Carnitine; Sebacoyl Carnitine; Dodecanedioyl Carnitine; Hexadecanedioic Acid Mono-L-Carnitine Ester; O-butanoylcarnitine; Tiglyl Carnitine; Glutaryl Carnitine; Hexanoyl Carnitine; Adipoyl Carnitine; L-octanoylcarnitine; Suberyl Carnitine; cis-erucic acid; behenic acid; Docosanedioicacid; Isovaleryl Carnitine; trans-4-hydroxy-L-proline; carnosine; 3alpha,12alpha-dihydroxy-5beta-cholanate; Leucylleucine; taurodeoxycholate; FMN; ubiquinone; ubiquinol; 4-hydroxyphenylpyruvate; 3-methyl-2-oxobutyrate; 2-oxo-3-methylvalerate; 4-methyl-2-oxopentanoate; 5-methylthioadenosine; 5-oxoproline; SAH; anthranilate; 2-phospho-D-glycerate; 5-hydroxyindoleacetate; phosphocholine; L-cystathionine; dCMP; dimethylglycine; ethanolamine-phosphate; sn-glycerol-3-PC; glyceraldehyde; guanidinoacetate; homocysteine; isocitrate; 4-hydroxy-2-quinolinecarboxylic acid; L-2-aminoadipate; kynurenine; PEP; quinolinate; xanthosine; 3-phospho-D-glycerate; 3-hydroxyanthranilate; UDP-glucuronate; 3-hydroxy-L-kynurenine; sn-glycerol-3-phosphate; argininosuccinate.
Boundary reactions, extracellular, both ways: O-acetylcarnitine; O-propanoylcarnitine; (6Z,9Z)-octadecadienoylcarnitine; octadecenoylcarnitine(5); stearoylcarnitine; L-palmitoylcarnitine; palmitoleoyl-carnitine; 8,9-EET; 12(S)-HPETE; 15(S)-HPETE; 15-Keto-Prostaglandin F2A; 4-hydroxyphenyllactate; 3-hydroxyisobutyrate; hydracrylate; 3-(3-Hydroxy-Phenyl)Propionate Hydroxy Derivative Glucuronide; 3-Methylhistidine; 4-acetamidobutanoate; gamma-butyrobetaine; dihydrothymine; 5,6-Dihydrouracil; 5(S)-HPETE; provitamin D3; Acetyl-Glycine; N-acetylornithine; Adipic Acid; SAM; (S)-2-aminobutanoate; 13(S)-HPODE; 5(S)-HETE; prostaglandin J2; lipoxin A4; anandamide; 5,6-EET; 11,12-EET; 14,15-EET; 9(10)-EpOME; 12(13)-EpOME; 6-oxo-prostaglandin F1alpha; beta-hydroxy-beta-methylbutyrate; 3-O-methyldopa; 6-trans-LTB4; 15(S)-HETrE; 15-deoxy-PGD2; androsterone sulfate; 15(S)-HEPE; leukotriene B5; 14,15-DiHETE; cortisone; Dodecanedioic Acid; (9E)-octadecenoylcarnitine; methylmalonate; Hexadecanediocacid; homogentisate; Homocitrulline; hexanoyl-CoA; linoleic-carnitine; L-pipecolate; (R)-mevalonate; L-hydroxylysine; Sebacicacid; Suberic Acid; N6,N6,N6-trimethyl-L-lysine; tetradecenoylcarnitine(5); thromboxane B2; urocanate; 3-(3-Hydroxy-Phenyl)Propionate; 3-methoxytyramine; 5-aminolevulinate; D-Arabitol; allantoin; cis-gondoic acid; lauric acid; glycolate; phenylacetate; 3-phosphoserine; hippurate; benzoate; P-Cresol; P-Cresol Sulfate; normetanephrine; 16alpha-hydroxyestrone; retinal; maltotetraose; L-Prolinylglycine; dihydrobiopterin; tetrahydrobiopterin; SM pool; L-Homocystine; F1alpha; N-acetylneuraminate; creatine-phosphate; azelaic acid; glycogenin G4G4; 3alpha,7alpha-dihydroxy-5beta-cholestanate; 3alpha,7alpha,12alpha-trihydroxy-5beta-cholestanate; 7-Ketolithocholate; 2-oxobutyrate; D-gluconic acid; fumarate; Glycylproline; malate; PPi; indoleacetate; NH4+; galactitol; glucuronate; putrescine; spermidine; xanthine; 4-hydroxybenzoate; 3,4-dihydroxyphenylacetate; phenylpyruvate; tyramine; 2-hydroxyphenylacetate; lanosterol; vanillylmandelate; glyoxalate; isovalerylglycine; Succinylacetone; 2-Hydroxy-3-Methyl-Valerate; 2-Hydroxy-Isovalerate; 2-Methyl-3-Hydroxy-Valerate; 3-Hydroxy-3-Methyl-Glutarate; 3-Hydroxy-Glutarate; 4-Hydroxy-Butyrate; 7Z,10Z-Hexadecadienoic Acid; (Z,Z,Z)-7,10,13-Hexadecatrienoic Acid; Trans-Delta-2-Heptadecanoic Acid; 5,8,11,14,17-Eicosapentenoic Acid; N-acetyl-L-cysteine; 4-coumarate; 15(R)-HEPE; ecgonine-methyl ester; 12-hydroxy-arachidonate; 18-hydroxy-arachidonate; squalene; 5-guanidino-2-oxopentanoate; 4-androstene-3,17-dione; dehydroepiandrosterone; 5alpha-androstane-3,17-dione; 5alpha-androstane-3alpha,17beta-diol; estrone; 2-hydroxyestrone; 2-methoxyestradiol-17beta; 21-hydroxyallopregnanolone; 11-deoxycortisol; 11-deoxycorticosterone; pregnenolone; allopregnanolone; 17alpha-hydroxyprogesterone.
Boundary reactions, extracellular, both ways: 17alpha-hydroxypregnenolone; 5alpha-pregnane-3,20-dione; pregnenolone sulfate; 17alpha-hydroxypregnenolone sulfate; 24-hydroxycholesterol; 26-hydroxycholesterol; 25-hydroxycholesterol; desmosterol; cholesterol-sulfate; 3-iodo-L-tyrosine; 3,5-diiodo-L-tyrosine; 13-cis-retinoate; 9-cis-retinoate; 2,5-dihydroxybenzoate; 3,4-dihydroxymandelate; formyl-N-acetyl-5-methoxykynurenamine; peroxynitrite; (18R)-HEPE; 5(S)-HEPE; 5,15-DiHETE; 11-dehydro-thromboxane B2; 4-hydroxy-2-nonenal; homocysteine-thiolactone; gamma-glutamyl-cysteine; N8-acetylspermidine; 5-methoxytryptophol; melatonin; 6-hydroxymelatonin; picolinic acid; salsolinol; uroporphyrin I; N-methylhistamine; porphobilinogen; 1,3-diaminopropane; methylamine; propane-1,2-diol; L-xylulose; D-xylulose; malonic-dialdehyde; sphingosine; hexadecenoylcarnitine(9); imidazole-4-acetate; 5-hydroxytryptophol; 5,10-methylene-THF; protoporphyrin; aminoacetone; quinonoid dihydrobiopterin; sphinganine; selenomethionine; N1-acetylspermidine; calcitriol; pristanic acid; 12,13-hydroxyoctadec-9(z)-enoate; 9,10-hydroxyoctadec-12(Z)-enoate; fructose-1,6-bisphosphate; cocaine; 5-amino-2-oxopentanoic acid; Dopamine 4-O-Sulphate; Dopamine-4-O-Glucuronide; Dopamine-3-O-Glucuronide; 4-S-Glutathionyl-5,6-Dihydroxyindoline; 5-S-glutathionyl-dopamine; GD3; glucosylceramide pool; GM3; 3,4-Dihydroxyphenylethanol; PI pool; 12(S)-HHT; 5-S-glutathionyl-L-dopa; Ganglioside Gm1; NADH; Ursodeoxycholic acid 3-sulfate; 3'-S-hydroxy-pravastatin; 3'-S-hydroxy-pravastatin-tetranor; acetaminophen/paracetamol; allopurinol; desacyl dehydro-pravastatin; ibuprofen-R; oxypurinol; pravastatin; sulphate-conjugate-acetaminophen; taurine conjugate of S-ibuprofen; 2-arachidonoylglycerol; TAG-chylomicron pool; (10Z)-heptadecenoic acid; (11Z,14Z)-eicosadienoic acid; (11Z,14Z,17Z)-eicosatrienoic acid; (13Z)-eicosenoic acid; (13Z,16Z)-docosadienoic acid; (7Z)-octadecenoic acid; (7Z)-tetradecenoic acid; 10,13,16,19-docosatetraenoic acid; 10,13,16-docosatriynoic acid; 12,15,18,21-tetracosatetraenoic acid; 13,16,19-docosatrienoic acid; 7-palmitoleic acid; 8,11-eicosadienoic acid; 9-eicosenoic acid; 9-heptadecylenic acid; cis-cetoleic acid; henicosanoic acid; mead acid; nonadecylic acid; physeteric acid; tricosanoic acid; tridecylic acid; ximenic acid; bile-PC pool; retinyl palmitate; biomass; chenodiol; LacCer pool; steroids; arachidonate derivatives.